One subsystem of AGORA2 Klebsiella pneumoniae G5 2, a genome-scale metabolic model of Klebsiella pneumoniae G5 2, version 2.01: 4 reactions and 2 genes.
Reactions are grouped by the subsystem they have in other AGORA2 strains.

1. Coniferyl aldehyde:NADP oxidoreductase
   Coniferaldehyde + H2O + NADP+ <=> Ferulate + 2 H+ + NADPH  (cytoplasm)
   Genes: WP_002910404.1 or K689_RS0107480

2. Coniferyl aldehyde:NAD oxidoreductase
   Coniferaldehyde + H2O + NAD+ <=> Ferulate + 2 H+ + NADH  (cytoplasm)
   Genes: WP_002910404.1 or K689_RS0107480

3. sinapoyl aldehyde:NADP oxidoreductase
   H2O + NADP+ + Sinapaldehyde <=> 2 H+ + NADPH + Sinapate  (cytoplasm)
   Genes: WP_002910404.1 or K689_RS0107480

4. sinapoyl aldehyde:NAD oxidoreductase
   H2O + NAD+ + Sinapaldehyde <=> 2 H+ + NADH + Sinapate  (cytoplasm)
   Genes: K689_RS0107480 or WP_002910404.1

Genes: WP_002910404.1, K689_RS0107480

Subsystem: Phenylpropanoid biosynthesis